One subsystem of Serinicoccus-marinus (paromita98/RECONSTRUCTION-OF-GENOME-SCALE-METABOLIC-MODEL), a genome-scale metabolic model of Serinicoccus marinus: 35 reactions and 2 genes.

reaction | equation | compartment | EC | gene rule | PMID
Ethanol:NAD+ oxidoreductase | NAD + Ethanol <=> H+ + NADH + Acetaldehyde | cytosol | 1.1.1.1 | - | -
Glycerol:NAD+ oxidoreductase | NAD + Glycerol <=> H+ + NADH + D-Glyceraldehyde | cytosol | 1.1.1.21, 1.1.1.139 | NZ_CP043808_1_1669640_1670455 or NZ_CP043808_1_2818949_2818134 | -
Retinol:NAD+ oxidoreductase | NAD + Retinol <=> H+ + NADH + Retinal | cytosol | 1.1.1.1 | - | -
Tryptamine:oxygen oxidoreductase(deaminating)(flavin-containing) | H2O + O2 + Tryptamine => H2O2 + NH3 + Indoleacetaldehyde | cytosol | 1.4.3.4, 1.4.3.9 | - | -
Propane-1,3-diol:NAD+ 1-oxidoreductase | H+ + NADH + Propanal <=> NAD + Optal | cytosol | 1.1.1.1 | - | -
Tyramine:oxygen oxidoreductase(deaminating)(flavin-containing) | H2O + O2 + Tyramine => H2O2 + NH3 + 4-Hydroxyphenylacetaldehyde | cytosol | 1.4.3.4, 1.4.3.9 | - | -
4-Hydroxyphenylethanol:NAD+ oxidoreductase | NAD + Tyrosol <=> H+ + NADH + 4-Hydroxyphenylacetaldehyde | cytosol | 1.1.1.1 | - | -
Aminoacetone:oxygen oxidoreductase(deaminating)(flavin-containing) | H2O + O2 + Aminoacetone => H2O2 + NH3 + 2-Oxopropanal | cytosol | 1.4.3.4, 1.4.3.9 | - | -
4-[(1R)-2-Amino-1-hydroxyethyl]-1,2-benzenediol:oxygen oxidoreductase(deaminating)(flavin-containing) | H2O + O2 + Arterenol => H2O2 + NH3 + 3,4-Dihydroxymandelaldehyde | cytosol | 1.4.3.4, 1.4.3.9 | - | -
3,4-Dihydroxyphenylethyleneglycol:NAD+ oxidoreductase | NAD + 3,4-Dihydroxyphenylethyleneglycol <=> H+ + NADH + 3,4-Dihydroxymandelaldehyde | cytosol | 1.1.1.1 | - | -
Phenylethylalcohol:NAD+ oxidoreductase | NAD + 2-phenylethanol <=> H+ + NADH + alpha-Tolualdehyde | cytosol | 1.1.1.1 | - | -
Phenethylamine:oxygen oxidoreductase (deaminating) | H2O + O2 + Phenethylamine => H2O2 + NH3 + alpha-Tolualdehyde | cytosol | 1.4.3.4, 1.4.3.9 | - | -
5-Hydroxytryptamine:oxygen oxidoreductase(deaminating)(flavin-containing) | H2O + O2 + Serotonin => H2O2 + NH3 + 5-Hydroxyindoleacetaldehyde | cytosol | 1.4.3.4, 1.4.3.9 | - | -
4-[(1R)-1-Hydroxy-2-(methylamino)ethyl]-1,2-benzenediol:oxygen oxidoreductase(deaminating)(flavin-containing) | H2O + O2 + L-Adrenaline => H2O2 + Methanamine + 3,4-Dihydroxymandelaldehyde | cytosol | 1.4.3.4, 1.4.3.9 | - | -
N-Acetylputrescine:oxygen oxidoreductase(deaminating)(flavin-containing) | H2O + O2 + N-Acetylputrescine => H2O2 + NH3 + N4-Acetylaminobutanal | cytosol | 1.4.3.4, 1.4.3.9 | - | -
4-(2-Aminoethyl)-1,2-benzenediol:oxygen oxidoreductase(deaminating)(flavin-containing) | H2O + O2 + Dopamine => H2O2 + NH3 + Protocatechuatealdehyde | cytosol | 1.4.3.4, 1.4.3.9 | - | -
N-Methylhistamine:oxygen oxidoreductase (deaminating) (copper-containing) | H2O + O2 + 3-Methylhistamine => H2O2 + NH3 + Methylimidazoleacetaldehyde | cytosol | 1.4.3.4, 1.4.3.9 | - | -
rxn03282 | NAD + 5beta-Cholestane-3alpha,7alpha,26-triol <=> H+ + NADH + 3alpha,7alpha-Dihydroxy-5beta-cholestan-26-al | cytosol | 1.1.1.1 | - | -
3-Methoxytyramine:oxygen oxidoreductase (deaminating) (copper-containing) | H2O + O2 + 3-Methoxytyramine => H2O2 + NH3 + 3-Methoxy-4-hydroxyphenylacetaldehyde | cytosol | 1.4.3.4, 1.4.3.9 | - | -
L-Normetanephrine:oxygen oxidoreductase (deaminating) (copper-containing) | H2O + O2 + L-Normetanephrine => H2O2 + NH3 + 3-Methoxy-4-hydroxyphenylglycolaldehyde | cytosol | 1.4.3.4, 1.4.3.9 | - | -
L-Metanephrine:oxygen oxidoreductase (deaminating) (flavin-containing) | H2O + O2 + L-Metanephrine => H2O2 + Methanamine + 3-Methoxy-4-hydroxyphenylglycolaldehyde | cytosol | 1.4.3.4, 1.4.3.9 | - | -
3-Hydroxykynurenamine:oxygen oxidoreductase(deaminating)(flavin-containing) | O2 + 3-Hydroxykynurenamine => H2O2 + NH3 + Quinoline-4,8-diol | cytosol | 1.4.3.4, 1.4.3.9 | - | -
5-Hydroxykynurenamine:oxygen oxidoreductase(deaminating)(flavin-containing) | O2 + 5-Hydroxykynurenamine => H2O2 + NH3 + Quinoline-4,6-diol | cytosol | 1.4.3.4, 1.4.3.9 | - | -
3-Methylbutanol:NAD(P) oxidoreductase | NAD + Isoamyl alcohol <=> H+ + NADH + 3-Methylbutanal | cytosol | 1.1.1.1 | - | -
1-hydroxymethylnaphthalene:NAD+ oxidoreductase | NAD + 1-Naphthalenemethanol <=> H+ + NADH + 1-Naphthaldehyde | cytosol | 1.1.1.1 | - | -
(2-naphthyl)methanol:NAD+ oxidoreductase | NAD + (2-Naphthyl)methanol <=> H+ + NADH + 2-Naphthaldehyde | cytosol | 1.1.1.1 | - | -
Trichloroethanol:NAD+ oxidoreductase | H+ + NADH + Chloral hydrate => H2O + NAD + Trichloroethanol | cytosol | 1.1.1.1 | - | -
alcophosphamide:NAD+ oxidoreductase | H+ + NADH + Aldophosphamide <=> NAD + Alcophosphamide | cytosol | 1.1.1.1 | - | -
2-phenyl-1,3-propanediol monocarbamate:NAD+ oxidoreductase | NAD + 2-Phenyl-1,3-propanediol monocarbamate <=> H+ + NADH + 3-Carbamoyl-2-phenylpropionaldehyde | cytosol | 1.1.1.1 | - | -
4-hydroxy-5-phenyltetrahydro-1,3-oxazin-2-one:NAD+ oxidoreductase | NAD + 4-Hydroxy-5-phenyltetrahydro-1,3-oxazin-2-one <=> H+ + NADH + 5-Phenyl-1,3-oxazinane-2,4-dione | cytosol | 1.1.1.1 | - | -
didemethylcitalopram:oxygen oxidoreductase(deaminating)(flavin-containing) | H2O + O2 + Didemethylcitalopram => H2O2 + NH3 + Citalopram aldehyde | cytosol | 1.4.3.4, 1.4.3.9 | - | -
Citalopram:oxygen oxidoreductase(deaminating)(flavin-containing) | H2O + O2 + Citalopram => H2O2 + Citalopram aldehyde + (CH3)2NH | cytosol | 1.4.3.4, 1.4.3.9 | - | -
Demethylcitalopram:oxygen oxidoreductase(deaminating)(flavin-containing) | H2O + O2 + Demethylcitalopram => H2O2 + Methanamine + Citalopram aldehyde | cytosol | 1.4.3.4, 1.4.3.9 | - | -
trans-3-Chloro-2-propene-1-ol:NAD+ oxidoreductase | NAD + trans-3-Chloro-2-propene-1-ol <=> H+ + NADH + 3-Chloroallyl aldehyde | cytosol | 1.1.1.1 | - | -
cis-3-Chloro-2-propene-1-ol:NAD+ oxidoreductase | NAD + cis-3-Chloro-2-propene-1-ol <=> H+ + NADH + cis-3-Chloroallyl aldehyde | cytosol | 1.1.1.1 | - | -

Genes: NZ_CP043808_1_1669640_1670455, NZ_CP043808_1_2818949_2818134

Subsystem: phenylethanol biosynthesis